Path2Models BMID000000140338: Reactions with no subsystem
Organism: Flexistipes sinusarabici (strain DSM 4947 / MAS 10)
18 reactions and 40 genes.

1. succinate:acceptor oxidoreductase, EC 1.3.99.1
   AH2 + fumarate(2-) <=> succinate(2-) + an oxidized electron acceptor  (intracellular)
   Genes: Flexsi_0696 or Flexsi_0697 or Flexsi_0698 or Flexsi_0699
   KEGG R00412

2. O3-acetyl-L-serine:thiosulfate 2-amino-2-carboxyethyltransferase (reducing, L-cysteine-forming), EC 2.5.1.47, 2.5.1.49, 4.2.99.8
   H(+) + thioredoxin + trioxidosulfanidosulfate(1-) + O-acetyl-L-serine zwitterion <=> thioredoxin disulfide + acetate + L-cysteine zwitterion + HSO(3)(-)  (intracellular)
   Genes: Flexsi_0612 or Flexsi_0580 or Flexsi_0611
   KEGG R04859

3. citrate oxaloacetate-lyase (forming acetate from the pro-S carboxymethyl group of citrate), EC 4.1.3.6
   citrate <=> acetate + oxaloacetate  (intracellular)
   Genes: Flexsi_1549
   KEGG R00362

4. 2-Acetolactate pyruvate-lyase (carboxylating), EC 2.2.1.6
   pyruvate + 2-Hydroxyethyl-ThPP <=> H(+) + 2-acetyllactate + Thiamine diphosphate  (intracellular)
   Genes: Flexsi_0726 or Flexsi_0727
   KEGG R03050, R04672

5. methanol:hydrogen-peroxide oxidoreductase, EC 1.11.1.21, 1.11.1.6, 1.11.1.7
   2 H2O + formaldehyde <=> methanol + hydrogen peroxide  (intracellular)
   Genes: Flexsi_1432
   KEGG R00602

6. R07462, EC 2.7.7.73
   C15814 <=> C15815  (intracellular)
   Genes: Flexsi_2169
   KEGG R07462

7. R07465
   2-iminoacetate + C15815 + L-tyrosine zwitterion <=> 4-methyl-5-(2-phosphonatooxyethyl)thiazole(2-)  (intracellular)
   Genes: Flexsi_1763
   KEGG R07465

8. R07464
   4-methyl-5-(2-phosphonatooxyethyl)thiazole(2-) <=> C15815 + 1-deoxy-D-xylulose 5-phosphate(2-) + L-tyrosine zwitterion  (intracellular)
   Genes: Flexsi_1763 or Flexsi_1764
   KEGG R07464

9. citrate hydroxymutase, EC 4.2.1.3
   isocitrate(3-) <=> citrate  (intracellular)
   Genes: Flexsi_0686 or Flexsi_1518
   KEGG R01324

10. pyruvate:NAD+ 2-oxidoreductase (CoA-acetylating), EC 1.2.1.-, 1.2.1.51, 1.2.4.1, 1.8.1.4, 2.3.1.12
   CoA + pyruvate + NAD(+) <=> NADH(2-) + CO(2) + acetyl-CoA(4-)  (intracellular)
   Genes: Flexsi_0936 or Flexsi_1469
   KEGG R00209

11. Acetyl-CoA:carbon-dioxide ligase (ADP-forming), EC 6.4.1.2
   acetyl-CoA(4-) + Carboxybiotin-carboxyl-carrier protein <=> malonyl-CoA(5-) + Holo-[carboxylase]  (intracellular)
   Genes: Flexsi_0533 or Flexsi_0819 or Flexsi_1034 or Flexsi_1820 or Flexsi_1821
   KEGG R04386

12. biotin-carboxyl-carrier-protein:carbon-dioxide ligase (ADP-forming), EC 6.3.4.14
   ATP + bicarbonate + Holo-[carboxylase] <=> Carboxybiotin-carboxyl-carrier protein + ADP + phosphate  (intracellular)
   Genes: Flexsi_0533 or Flexsi_1820 or Flexsi_0819 or Flexsi_1034 or Flexsi_1821
   KEGG R04385

13. 2-Oxoglutarate dehydrogenase complex, EC 1.2.1.52, 1.2.4.2, 1.8.1.4, 2.3.1.61
   CoA + 2-oxoglutarate + NAD(+) <=> NADH(2-) + CO(2) + succinyl-CoA(5-)  (intracellular)
   Genes: Flexsi_0029 or Flexsi_0030 or Flexsi_0031 or Flexsi_0032 or Flexsi_0691 or Flexsi_0692 or Flexsi_0693 or Flexsi_0694 or Flexsi_0883 or Flexsi_0884 or Flexsi_0936 or Flexsi_1469
   KEGG R08549

14. 2-oxoglutarate:[dihydrolipoyllysine-residue succinyltransferase]-lipoyllysine 2-oxidoreductase (decarboxylating, acceptor-succinylating), EC 1.2.4.2
   2 H(+) + 2-oxoglutarate + Enzyme N6-(lipoyl)lysine <=> CO(2) + [Dihydrolipoyllysine-residue succinyltransferase] S-succinyldihydrolipoyllysine  (intracellular)
   Genes: Flexsi_0029 or Flexsi_0030 or Flexsi_0031 or Flexsi_0032 or Flexsi_0691 or Flexsi_0692 or Flexsi_0693 or Flexsi_0694 or Flexsi_0883 or Flexsi_0884 or Flexsi_0936 or Flexsi_1469
   KEGG R01700

15. R09094
   H(+) + formate <=> CO(2) + H2  (intracellular)
   Genes: Flexsi_0433 or Flexsi_1074 or Flexsi_1075 or Flexsi_1076
   KEGG R09094

16. RXN-13158.c, EC 1.1.1.85
   NAD(+) + (2R,3S)-3-isopropylmalate(2-) <=> NADH(2-) + CO(2) + 4-methyl-2-oxopentanoate  (intracellular)
   Genes: Flexsi_0750
   KEGG R10052

17. 3-isopropylmalate dehydratase, EC 4.2.1.33
   (2S)-2-isopropylmalate(2-) <=> (2R,3S)-3-isopropylmalate(2-)  (intracellular)
   Genes: Flexsi_2330 or Flexsi_2331
   KEGG R10170

18. BIOMASS_REACTION
   glycine + L-tyrosine zwitterion + L-aspartate(1-) + L-lysinium(1+) + L-threonine zwitterion + L-isoleucine zwitterion + L-leucine zwitterion + L-valine zwitterion + L-argininium(1+) + L-asparagine zwitterion + glutamate(1-) + L-glutamine zwitterion + L-proline + L-histidine zwitterion + L-alanine zwitterion + L-serine + L-cysteine zwitterion + L-methionine zwitterion + L-phenylalanine + L-tryptophan zwitterion + AMP + GMP(3-) + CMP + UMP(2-) + dAMP + dGMP(2-) + dCMP(2-) + dTMP + glycogen + ATP => ADP + phosphate + biomass  (biomass)